Carbon fixation in photosynthetic organisms in Methanothermobacter thermautotrophicus (strain ATCC 29096 / DSM 1053 / JCM 10044 / NBRC 100330 / Delta H)
Subsystem of Path2Models BMID000000141581, a genome-scale metabolic model of Methanothermobacter thermautotrophicus (strain ATCC 29096 / DSM 1053 / JCM 10044 / NBRC 100330 / Delta H). It holds 14 reactions and 10 genes.
The model assigns no subsystems; reactions are grouped by the KEGG pathway of their KEGG reaction, so a group may be only a fragment of its pathway. Arrows are two-way because the pipeline did not curate directions.

reaction | equation | compartment | EC | gene rule | PMID
D-fructose-1,6-bisphosphate D-glyceraldehyde-3-phosphate-lyase (glycerone-phosphate-forming) | D-fructofuranose 1,6-bisphosphate(4-) <=> D-glyceraldehyde 3-phosphate + glycerone phosphate | intracellular | 4.1.2.13 | fbp [MTH1686] or MTH_RS02685 [MTH579] | -
D-glyceraldehyde-3-phosphate aldose-ketose-isomerase | glycerone phosphate <=> D-glyceraldehyde 3-phosphate | intracellular | 5.3.1.1 | tpiA [MTH1041] | -
D-glyceraldehyde-3-phosphate:NAD+ oxidoreductase (phosphorylating) | H(+) + NADH(2-) + 3-phosphonato-D-glyceroyl phosphate(4-) <=> D-glyceraldehyde 3-phosphate + NAD(+) + phosphate | intracellular | 1.2.1.12, 1.2.1.13, 1.2.1.59 | MTH_RS04770 [MTH1009] | -
D-glyceraldehyde-3-phosphate:NADP+ oxidoreductase (phosphorylating) | H(+) + 3-phosphonato-D-glyceroyl phosphate(4-) + NADPH <=> NADP(+) + D-glyceraldehyde 3-phosphate + phosphate | intracellular | 1.2.1.13, 1.2.1.59 | MTH_RS04770 [MTH1009] | -
(S)-malate:NADP+ oxidoreductase | H(+) + oxaloacetate + NADPH <=> NADP(+) + (S)-malate | intracellular | 1.1.1.299, 1.1.1.82 | MTH_RS00860 [MTH188] | -
(S)-malate:NAD+ oxidoreductase | H(+) + NADH(2-) + oxaloacetate <=> NAD(+) + (S)-malate | intracellular | 1.1.1.299, 1.1.1.37, 1.1.1.38 | MTH_RS00860 [MTH188] | -
Sedoheptulose 1,7-bisphosphate D-glyceraldehyde-3-phosphate-lyase | D-erythrose 4-phosphate(2-) + glycerone phosphate <=> sedoheptulose 1,7-bisphosphate(4-) | intracellular | 4.1.2.-, 4.1.2.13 | fbp [MTH1686] or MTH_RS02685 [MTH579] | -
D-Fructose-1,6-bisphosphate 1-phosphohydrolase | H2O + D-fructofuranose 1,6-bisphosphate(4-) <=> beta-D-fructofuranose 6-phosphate(2-) + phosphate | intracellular | 3.1.3.11 | fbp [MTH1686] | -
ATP:3-phospho-D-glycerate 1-phosphotransferase | 3-phosphonato-D-glyceroyl phosphate(4-) + ADP <=> 3-phospho-D-glycerate + ATP | intracellular | 2.7.2.3 | MTH_RS04935 [MTH1042] | -
D-ribose-5-phosphate aldose-ketose-isomerase | D-ribulose 5-phosphate(2-) <=> D-ribose 5-phosphate | intracellular | 5.3.1.20, 5.3.1.6 | rpiA [MTH608] | -
L-Alanine:2-oxoglutarate aminotransferase | pyruvate + L-glutamate <=> 2-oxoglutarate + L-alanine zwitterion | intracellular | 2.6.1.2 | ala [MTH1495] or gntC [MTH1894] | -
L-Aspartate:2-oxoglutarate aminotransferase | oxaloacetate + L-glutamate <=> 2-oxoglutarate + L-aspartate(1-) | intracellular | 2.6.1.1 | gntC [MTH1894] | -
phosphate:oxaloacetate carboxy-lyase (adding phosphate;phosphoenolpyruvate-forming) | H(+) + oxaloacetate + phosphate <=> CO(2) + H2O + phosphoenolpyruvate | intracellular | 4.1.1.31 | ppcA [MTH943] | -
ATP:oxaloacetate carboxy-lyase (transphosphorylating;phosphoenolpyruvate-forming) | CO(2) + ADP + phosphoenolpyruvate <=> ATP + oxaloacetate | intracellular | 4.1.1.49 | ppcA [MTH943] | -

Genes: fbp, MTH_RS02685, tpiA, MTH_RS04935, MTH_RS04770, MTH_RS00860, rpiA, gntC, ppcA, ala